Aromatic Compounds Degradation, B Ketoadipate pathway in an organism or community that the file does not name
Subsystem of GCF_000008545.1_ASM854v1 (knightmare0227/DuoMet), a genome-scale metabolic model of an organism or community that the file does not name. It holds 6 reactions and 1 gene.
The model file names no subsystems; reactions are grouped by the subsystem or pathway that their identifiers have in BiGG, VMH, KEGG or MetaCyc, so a group may be only a fragment of its pathway.

- H+ + Nicotinamide adenine dinucleotide - reduced + O2 + Vanillate => 3,4-Dihydroxybenzoate + Formaldehyde + H2O + Nicotinamide adenine dinucleotide in the cytosol. Vanillateoxygen oxidoreductase  demethylating (EC 1.14.13.82), encoded by NP_229142.1.
- 3,4-Dihydroxybenzoate + O2 => Cis,cis-Butadiene-1,2,4-tricarboxylate + 2 H+ in the cytosol. Protocatechuate 3 4 dioxygenase (EC 1.13.11.3), no gene assigned.
- Cis,cis-Butadiene-1,2,4-tricarboxylate + H+ => 4-Carboxymuconolactone in the cytosol. 3 carboxy cis cis muconate cycloisomerase (EC 5.5.1.2), no gene assigned.
- 4-Carboxymuconolactone + H+ => 5-Oxo-4,5-dihydrofuran-2-acetate + CO2 in the cytosol. 4-CARBOXYMUCONOLACTONE-DECARBOXYLASE-RXN (EC 4.1.1.44), no gene assigned.
- 5-Oxo-4,5-dihydrofuran-2-acetate + H2O => 3-Oxoadipate + H+ in the cytosol. 3-oxoadipate enol-lactone hydrolase (EC 3.1.1.24), no gene assigned.
- 3-Oxoadipate + Succinyl-CoA => 3-Oxoadipyl-CoA + Succinate in the cytosol. 3-oxoadipate CoA-transferase (EC 2.8.3.6), no gene assigned.